One subsystem of Path2Models BMID000000140686, a genome-scale metabolic model of Arcobacter sp. L: 5 reactions and 7 genes.
The model assigns no subsystems; reactions are grouped by the KEGG pathway of their KEGG reaction, so a group may be only a fragment of its pathway. Arrows are two-way because the pipeline did not curate directions.

reaction | equation | compartment | EC | gene rule | PMID
acetaldehyde:NAD+ oxidoreductase (CoA-acetylating) | H(+) + NADH(2-) + acetyl-CoA(4-) <=> CoA + acetaldehyde + NAD(+) | intracellular | 1.2.1.10 | ABLL_2443 | -
4-hydroxy-2-oxopentanoate pyruvate-lyase (acetaldehyde-forming) | pyruvate + acetaldehyde <=> 4-hydroxy-2-oxopentanoate | intracellular | 4.1.3.39 | ABLL_1976 or ABLL_2442 | -
R02601 | H2O + 2-Hydroxy-2,4-pentadienoate <=> 4-hydroxy-2-oxopentanoate | intracellular | 4.2.1.-, 4.2.1.80 | ABLL_2444 | -
R03966 | (3E)-2-oxohex-3-enedioate <=> (3E)-2-oxohex-3-enedioate | intracellular | 5.3.2.-, 5.3.2.6 | ABLL_1098 or ABLL_2440 | -
4-Oxalocrotonate carboxy-lyase | H(+) + (3E)-2-oxohex-3-enedioate <=> CO(2) + 2-Hydroxy-2,4-pentadienoate | intracellular | 4.1.1.77 | ABLL_2441 | -

Subsystem: Dioxin degradation